Generated by homology with MetaCyc database (JunGeng/Microbiota-D3): methylerythritol phosphate pathway I
Organism: Acidaminococcus fermentans DSM 20731
6 reactions and 7 genes.

1. isopentenyl-diphosphate Delta-isomerase;isopentenyl-diphosphate delta-isomerase;isopentenyl diphosphate isomerase;isopentenyl pyrophosphate isomerase;IPP isomerase, EC 5.3.3.2
   isopentenyl diphosphate <=> dimethylallyl diphosphate  (system)
   Genes: fni

2. 1-deoxy-D-xylulose-5-phosphate synthase;1-deoxy-D-xylulose 5-phosphate synthase;1-deoxyxylulose-5-phosphate synthase, EC 2.2.1.7
   D-glyceraldehyde 3-phosphate + H+ + pyruvate => CO2 + 1-deoxy-D-xylulose 5-phosphate  (system)
   Genes: dxs or ACFER_RS08000

3. 1-deoxy-D-xylulose 5-phosphate reductoisomerase;1-deoxy-D-ribulose 5-phosphate reductoisomerase, EC 1.1.1.267
   2-C-methyl-D-erythritol 4-phosphate + NADP+ <=> 1-deoxy-D-xylulose 5-phosphate + NADPH + H+  (system)
   Genes: ACFER_RS06995

4. 4-(cytidine 5'-diphospho)-2-C-methyl-D-erythritol kinase;4-diphosphocytidyl-2-C-methyl-D-erythritol kinase, EC 2.7.1.148
   4-(cytidine 5'-diphospho)-2-C-methyl-D-erythritol + ATP => 2-phospho-4-(cytidine 5'-diphospho)-2-C-methyl-D-erythritol + ADP + H+  (system)
   Genes: ispE

5. 2-C-methyl-D-erythritol 2,4-cyclodiphosphate synthase;2C-methyl-D-erythritol 2,4-cyclodiphosphate synthase, EC 4.6.1.12
   2-phospho-4-(cytidine 5'-diphospho)-2-C-methyl-D-erythritol => 2-C-methyl-D-erythritol-2,4-cyclodiphosphate + CMP  (system)
   Genes: ispD

6. 1-hydroxy-2-methyl-2-(E)-butenyl 4-diphosphate synthase, EC 1.17.7.3
   2-C-methyl-D-erythritol-2,4-cyclodiphosphate + Reduced-flavodoxins => (E)-4-hydroxy-3-methylbut-2-en-1-yl diphosphate + Oxidized-flavodoxins + H+ + H2O  (system)
   Genes: ispG